1249653.3 (emmamglass/Bacterial_Pathogens_GENRE_Database): genome-scale metabolic model of Ehrlichia chaffeensis str. Liberty
File 1249653.3.sbml in the GitHub repository emmamglass/Bacterial_Pathogens_GENRE_Database.

The model has 741 reactions, 829 metabolites and 345 genes. Metabolites by compartment: cytosol 783, extracellular 46.
The model file names no subsystems; reactions are grouped by the subsystem or pathway that their identifiers have in BiGG, VMH, KEGG or MetaCyc, so a group may be only a fragment of its pathway.

Subsystems (reactions, genes):
- Reactions with no subsystem: 123, 57
- Purine metabolism: 50, 48
- Exchange and demand reactions: 47, 0
- Transport: 44, 0
- Fatty acid biosynthesis: 41, 7
- Pyrimidine metabolism: 37, 38
- Aminoacyl-tRNA biosynthesis: 21, 24
- Metabolism of xenobiotics by cytochrome P450: 20, 2
- Porphyrin and chlorophyll metabolism: 18, 18
- Ubiquinone and other terpenoid-quinone biosynthesis: 16, 8
- Arginine and proline metabolism: 15, 9
- Alanine, aspartate and glutamate metabolism: 14, 13
- Glycolysis / Gluconeogenesis: 13, 14
- Fatty acid elongation: 13, 2
- Citrate cycle (TCA cycle): 12, 14
- Folate biosynthesis: 12, 6
- Pentose phosphate pathway: 11, 8
- Glycine, serine and threonine metabolism: 10, 11
- Vitamin B6 metabolism: 10, 5
- Terpenoid backbone biosynthesis: 10, 9
- Valine, leucine and isoleucine degradation: 10, 4
- Nicotinate and nicotinamide metabolism: 9, 8
- Riboflavin metabolism: 9, 7
- Glycerophospholipid metabolism: 9, 9
- Cysteine and methionine metabolism: 8, 6
- Lysine biosynthesis: 8, 9
- Thiamine metabolism: 8, 7
- Pantothenate and CoA biosynthesis: 8, 7
- Nitrogen metabolism: 8, 8
- Amino sugar and nucleotide sugar metabolism: 6, 3
- Selenocompound metabolism: 6, 10
- Biotin metabolism: 6, 7
- One carbon pool by folate: 6, 7
- Glutathione metabolism: 5, 5
- Drug metabolism - cytochrome P450: 4, 2
- Phenylalanine metabolism: 4, 4
- Lysine degradation: 4, 2
- Methane metabolism: 4, 4
- Glyoxylate and dicarboxylate metabolism: 3, 5
- beta-Alanine metabolism: 3, 3
- Benzoate degradation: 3, 3
- Fatty Acid Degradation: 3, 3
- Glycerolipid metabolism: 3, 4
- Pyruvate metabolism: 3, 3
- Histidine metabolism: 3, 1
- Monoterpenoid biosynthesis: 3, 1
- Inositol phosphate metabolism: 3, 1
- Fructose and mannose metabolism: 2, 2
- Lipoic acid metabolism: 2, 2
- Drug metabolism - other enzymes: 2, 3
- Tryptophan metabolism: 2, 2
- Carbon fixation in photosynthetic organisms: 2, 2
- Naphthalene degradation: 2, 1
- Starch and sucrose metabolism: 2, 1
- lupanine biosynthesis: 2, 0
- molybdenum cofactor biosynthesis: 1, 2
- superpathway of seleno-compound metabolism: 1, 1
- D-Alanine metabolism: 1, 1
- pyruvate fermentation to acetate and lactate I: 1, 5
- Styrene degradation: 1, 1
- Aminobenzoate degradation: 1, 1
- superpathway of cytosolic glycolysis (plants), pyruvate dehydrogenase and TCA cycle: 1, 4
- Phenylpropanoid biosynthesis: 1, 1
- Biosynthesis of unsaturated fatty acids: 1, 2
- Butanoate metabolism: 1, 1
- C5-Branched dibasic acid metabolism: 1, 2
- Peptidoglycan biosynthesis: 1, 3
- Zeatin biosynthesis: 1, 1
- Chlorocyclohexane and chlorobenzene degradation: 1, 1
- Chloroalkane and chloroalkene degradation: 1, 1
- Tyrosine metabolism: 1, 1
- Retinol metabolism: 1, 1
- Steroid degradation: 1, 1
- Biosynthesis of ansamycins: 1, 1
- Phenylalanine, tyrosine and tryptophan biosynthesis: 1, 1
- Lipopolysaccharide biosynthesis: 1, 1
- Limonene and pinene degradation: 1, 1
- unsaturated, even numbered fatty acid beta-oxidation: 1, 1
- gallate degradation II: 1, 1
- Galactose metabolism: 1, 1
- Streptomycin biosynthesis: 1, 1
- phosalacine biosynthesis: 1, 0
- pyridoxal 5'-phosphate biosynthesis II: 1, 0
- phosphinothricin tripeptide biosynthesis: 1, 0
- L-tyrosine degradation III: 1, 0
- holomycin biosynthesis: 1, 0
- superpathway of chorismate metabolism: 1, 0
- lovastatin biosynthesis: 1, 0
- superpathway of fatty acid biosynthesis II (plant): 1, 0
- L-phenylalanine degradation III: 1, 0
- archaetidylserine and archaetidylethanolamine biosynthesis: 1, 0
- superpathway of coenzyme A biosynthesis III (mammals): 1, 0
- nitrite-dependent anaerobic methane oxidation: 1, 0
- L-proline biosynthesis II (from arginine): 1, 0

Biomass reaction Biomass Reaction: 0.4 Protein biosynthesis + 0.15 RNA transcription + 0.05 DNA replication + 0.05 Lipid + 0.2 Cofactor Pool + 20 H2O + 20 ATP => Biomass + 20 ADP + 20 Phosphate